One subsystem of RAW264_7_finalmodel (mabouelkheirdepauw/modelwithlactateandacetate), a genome-scale metabolic model of Mus musculus: 228 reactions and 141 genes (part 2 of 2).

- Glycine [extracellular] + H+ [extracellular] <=> Glycine [cytoplasm] + H+ [cytoplasm]. Glycine reversible transport via proton symport, encoded by Slc36a1.
- Glycine [cytoplasm] + D-Serine [extracellular] <=> Glycine [extracellular] + D-Serine [cytoplasm]. D-Serine/Glycine reversible exchange, encoded by (Slc7a10) and (Slc3a2).
- Glycine [extracellular] + Sodium [extracellular] => Glycine [cytoplasm] + Sodium [cytoplasm]. Glycine transport via sodium symport, encoded by (Slc38a1) or (Slc6a14) or (Slc38a2) or (Slc38a4).
- Glycine [cytoplasm] + L-Threonine [extracellular] <=> Glycine [extracellular] + L-Threonine [cytoplasm]. L-threonine/glycine reversible exchange, encoded by (Slc7a10) and (Slc3a2).
- Sodium [extracellular] + L-Serine [cytoplasm] + L-Threonine [extracellular] => Sodium [cytoplasm] + L-Serine [extracellular] + L-Threonine [cytoplasm]. L-serine/L-threonine Na-dependent exchange (Thr-L in), encoded by (Slc1a4) or (Slc1a5).
- Sodium [extracellular] + L-Serine [extracellular] => Sodium [cytoplasm] + L-Serine [cytoplasm]. L-serine via sodium symport, encoded by (Slc38a1) or (Slc6a14) or (Slc38a2) or (Slc38a4).
- L-Glutamine [cytoplasm] + Sodium [extracellular] + L-Threonine [extracellular] => L-Glutamine [extracellular] + Sodium [cytoplasm] + L-Threonine [cytoplasm]. L-threonine/L-glutamine Na-dependent exchange (Thr-L in), encoded by Slc1a5.
- Sodium [extracellular] + L-Threonine [extracellular] => Sodium [cytoplasm] + L-Threonine [cytoplasm]. L-threonine  via sodium symport, encoded by (Slc6a14) or (Slc38a1) or (Slc38a2).
- L-Asparagine [extracellular] + Sodium [extracellular] => L-Asparagine [cytoplasm] + Sodium [cytoplasm]. L-asparagine transport in via sodium symport, encoded by (Slc38a1) or (Slc6a14) or (Slc38a2) or (Slc38a4).
- L-Alanine [extracellular] + Sodium [extracellular] => L-Alanine [cytoplasm] + Sodium [cytoplasm]. Alanine-Sodium symporter, encoded by (Slc38a2) or (Slc7a2) or (Slc6a14) or (Slc7a1) or (Slc38a1) or (Slc38a4) or (Slc7a3).
- 4-Aminobutanoate [extracellular] + H+ [extracellular] <=> 4-Aminobutanoate [cytoplasm] + H+ [cytoplasm]. 4 aminobutyrate reversible transport in via proton symport, encoded by Slc36a1.
- 4-Aminobutanoate [extracellular] + 2 Sodium [extracellular] <=> 4-Aminobutanoate [cytoplasm] + 2 Sodium [cytoplasm]. ABUTt4(2)r, encoded by (Slc6a1) or (Slc6a11) or (Slc6a13) or (Slc6a12).
- Acetaldehyde [extracellular] <=> Acetaldehyde [cytoplasm]. Acetaldehyde reversible transport, no gene assigned.
- Acetone [extracellular] + H+ [extracellular] <=> Acetone [cytoplasm] + H+ [cytoplasm]. Acetone transport via proton symport, encoded by (Slc16a1) or (Slc16a3) or (Slc16a7).
- Acetate [extracellular] + H+ [extracellular] <=> Acetate [cytoplasm] + H+ [cytoplasm]. Acetate reversible transport via proton symport, no gene assigned.
- Adenosine [extracellular] <=> Adenosine [cytoplasm]. Adenosine facilated transport in cytosol, encoded by (Slc29a2) or (Slc29a1).
- Adenosine [extracellular] + Sodium [extracellular] => Adenosine [cytoplasm] + Sodium [cytoplasm]. Adenosine transport (Na/Adn cotransport), encoded by (Slc28a1) or (Slc28a1) or (Slc28a3) or (Slc28a2).
- Adenosine [extracellular] + 2 Sodium [extracellular] => Adenosine [cytoplasm] + 2 Sodium [cytoplasm]. Adenosine transport (1:2 Na/Adn cotransport), encoded by Slc28a3.
- L-Arginine [extracellular] => L-Arginine [cytoplasm]. ARGtiDF, encoded by (Slc7a1) or (Slc7a2) or (Slc38a4) or (Slc7a3).
- L-Ascorbate [extracellular] <=> L-Ascorbate [cytoplasm]. L-ascorbate transport via facilitated diffusion, no gene assigned.
- L-Ascorbate [extracellular] + Sodium [extracellular] <=> L-Ascorbate [cytoplasm] + Sodium [cytoplasm]. L-ascorbate transport via proton symport, encoded by (Slc23a2) or (Slc23a1) or (Slc23a2) or (Slc23a1).
- (R)-3-Hydroxybutanoate [extracellular] + H+ [extracellular] <=> (R)-3-Hydroxybutanoate [cytoplasm] + H+ [cytoplasm]. (R)-3-Hydroxybutanoate transport via H+ symport, no gene assigned.
- Biotin [extracellular] + H+ [extracellular] <=> Biotin [cytoplasm] + H+ [cytoplasm]. BTNt2, encoded by Slc16a1.
- Biotin [extracellular] + H+ [cytoplasm] => Biotin [cytoplasm] + H+ [extracellular]. Biotin uptake (antiport), encoded by S0001.
- 3;5-Cyclic GMP [cytoplasm] + ATP [cytoplasm] + H2O [cytoplasm] => 3;5-Cyclic GMP [extracellular] + ADP [cytoplasm] + H+ [cytoplasm] + Phosphate [cytoplasm]. CGMP transport (ATP-dependent), encoded by (Abcc4) or (Abcc5) or (Abcc5).
- Choline [extracellular] <=> Choline [cytoplasm]. Choline uniport, encoded by (Slc22a2) or (Slc22a5) or (Slc22a2).
- CO2 [extracellular] <=> CO2 [cytoplasm]. CO2 transporter via diffusion, no gene assigned.
- Carbon monoxide [cytoplasm] <=> Carbon monoxide [extracellular]. CO transporter via diffusion, no gene assigned.
- Creatine [extracellular] + 2 Sodium [extracellular] <=> Creatine [cytoplasm] + 2 Sodium [cytoplasm]. CREATt4(2)r, encoded by (Slc6a8) or (S0001).
- L-Carnitine [extracellular] <=> L-Carnitine [cytoplasm]. L carnitine reversible transport, encoded by Slc22a5.
- L-Carnitine [extracellular] + Sodium [extracellular] => L-Carnitine [cytoplasm] + Sodium [cytoplasm]. L-carnitine inward transport by Na+ symport, encoded by Slc22a5.
- L-Cystine [extracellular] + L-Glutamate [cytoplasm] => L-Cystine [cytoplasm] + L-Glutamate [extracellular]. L-cystine/L-glutamate exchanger, encoded by Slc7a11 and Slc3a2.
- Cytidine [extracellular] <=> Cytidine [cytoplasm]. Cytidine facilated transport in cytosol, encoded by (Slc29a2) or (Slc29a1).
- Cytidine [extracellular] + Sodium [extracellular] => Cytidine [cytoplasm] + Sodium [cytoplasm]. Cytidine transport in via sodium symport, encoded by (Slc28a1) or (Slc28a1) or (Slc28a3).
- Cytidine [extracellular] + 2 Sodium [extracellular] => Cytidine [cytoplasm] + 2 Sodium [cytoplasm]. Cytidine transport (1:2 Na/cytd cotransport), encoded by Slc28a3.
- Deoxyadenosine [extracellular] <=> Deoxyadenosine [cytoplasm]. Deoxyadenosine transport via diffusion, no gene assigned.
- Deoxycytidine [extracellular] <=> Deoxycytidine [cytoplasm]. Deoxycytidine transport via diffusion, no gene assigned.
- Dehydroascorbate [extracellular] <=> Dehydroascorbate [cytoplasm]. Dehydroascorbate transport (uniport), encoded by (Slc2a3) or (Slc2a1) or (Slc2a4).
- Deoxyinosine [extracellular] <=> Deoxyinosine [cytoplasm]. Deoxyinosine transport via diffusion, no gene assigned.
- Deoxyuridine [extracellular] <=> Deoxyuridine [cytoplasm]. Deoxyuridine transport via diffusion, no gene assigned.
- H+ [extracellular] + D-Lactate [extracellular] <=> H+ [cytoplasm] + D-Lactate [cytoplasm]. D lactate transport via proton symport, encoded by (Slc16a7) or (Slc16a8) or (Slc16a1) or (Slc16a3).
- elaidic acid [extracellular] <=> elaidic acid [cytoplasm]. Fatty acid transport via diffusion, no gene assigned.
- D-Galactose [extracellular] <=> D-Galactose [cytoplasm]. Galactose transport (uniport), encoded by (Slc2a8) or (Slc2a1) or (Slc2a3) or (Slc2a2) or (Slc2a10).
- D-Glucosamine [extracellular] <=> D-Glucosamine [cytoplasm]. Glucosamine transport (uniport), encoded by (Slc2a1) or (Slc2a4) or (Slc2a2).
- D-Glucose [endoplasmic_reticulum] => D-Glucose [extracellular]. Glucose transport via membrane vesicle, no gene assigned.
- D-Glucose [extracellular] <=> D-Glucose [cytoplasm]. GLCt1r, encoded by (S0001) or (Slc2a4) or (Slc2a9) or (Slc2a12) or (Slc2a1) or (Slc2a6) or (Slc2a8) or (Slc2a2) or (Slc2a7) or (Slc2a9) or (S0001) or (Slc2a3) or (Slc2a10).
- D-Glucose [extracellular] + H+ [extracellular] <=> D-Glucose [cytoplasm] + H+ [cytoplasm]. GLCt2r, encoded by Slc5a2.
- D-Glucose [extracellular] + Sodium [extracellular] <=> D-Glucose [cytoplasm] + Sodium [cytoplasm]. Glucose transport via sodium symport, encoded by (Slc5a9) or (Slc5a12) or (Slc5a3) or (Slc5a10) or (Slc5a2).
- Glycine betaine [extracellular] + 2 Sodium [extracellular] <=> Glycine betaine [cytoplasm] + 2 Sodium [cytoplasm]. GLYBt4(2)r, encoded by Slc6a12.
- Guanosine [extracellular] <=> Guanosine [cytoplasm]. Guanosine facilated transport in cytosol, encoded by (Slc29a2) or (Slc29a1).
- Guanosine [extracellular] + Sodium [extracellular] => Guanosine [cytoplasm] + Sodium [cytoplasm]. Guanosine transport in via sodium symport, encoded by (Slc28a2) or (Slc28a3).
- Guanosine [extracellular] + 2 Sodium [extracellular] => Guanosine [cytoplasm] + 2 Sodium [cytoplasm]. Guanosine transport in via sodium (1:2) symport, encoded by Slc28a3.
- Hydrogen peroxide [extracellular] <=> Hydrogen peroxide [cytoplasm]. Hydrogen peroxide transport via diffusion, no gene assigned.
- Hexadecenoate (n-C16:1) [extracellular] <=> Hexadecenoate (n-C16:1) [cytoplasm]. HDCEAtr, no gene assigned.
- L-Histidine [extracellular] + Sodium [extracellular] => L-Histidine [cytoplasm] + Sodium [cytoplasm]. L-histidine transport in via sodium symport, encoded by (Slc6a14) or (Slc38a2).
- H+ [cytoplasm] + L-Histidine [extracellular] + 2 Sodium [extracellular] <=> H+ [extracellular] + L-Histidine [cytoplasm] + 2 Sodium [cytoplasm]. Histidine transport (Na, H coupled), encoded by Slc38a3.
- L-Isoleucine [extracellular] <=> L-Isoleucine [cytoplasm]. L-isoleucine transport via diffusion (extracellular to cytosol), encoded by (Slc43a1) or (Slc43a2).
- H+ [extracellular] + myo-Inositol [extracellular] <=> H+ [cytoplasm] + myo-Inositol [cytoplasm]. INSTt2r, encoded by Slc2a13.
- Inosine [extracellular] <=> Inosine [cytoplasm]. Inosine transport (diffusion), encoded by (Slc29a2) or (Slc29a1).
- Inosine [extracellular] + Sodium [extracellular] => Inosine [cytoplasm] + Sodium [cytoplasm]. Inosine transport in via sodium symport, encoded by (Slc28a2) or (Slc28a3).
- Inosine [extracellular] + 2 Sodium [extracellular] => Inosine [cytoplasm] + 2 Sodium [cytoplasm]. Inosine transport in via sodium (1:2) symport, encoded by Slc28a3.
- linoelaidic acid (all trans C18:2) [extracellular] <=> linoelaidic acid (all trans C18:2) [cytoplasm]. Fatty acid transport via diffusion, no gene assigned.
- H+ [extracellular] + L-Lactate [extracellular] <=> H+ [cytoplasm] + L-Lactate [cytoplasm]. L lactate reversible transport via proton symport, encoded by (Slc16a7) or (Slc16a8) or (Slc16a1) or (Slc16a3).
- D-Mannose [extracellular] <=> D-Mannose [cytoplasm]. Mannose transport (uniport), encoded by (Slc2a1) or (Slc2a3) or (Slc2a2).
- 3-mercaptolactate-cysteine disulfide [cytoplasm] => 3-mercaptolactate-cysteine disulfide [extracellular]. 3-mercaptolactate-cysteine disulfide transport, extracellular, no gene assigned.
- L-Methionine [extracellular] + Sodium [extracellular] => L-Methionine [cytoplasm] + Sodium [cytoplasm]. L-methionine transport in via sodium symport, encoded by (Slc38a1) or (Slc6a14) or (Slc38a2) or (Slc22a5).
- L-Methionine [extracellular] <=> L-Methionine [cytoplasm]. L-methionine transport via diffusion (extracellular to cytosol), encoded by (Slc43a1) or (Slc43a2).
- Sodium [extracellular] <=> Sodium [cytoplasm]. Sodium transport (uniport), encoded by (Slc5a3) or (Slc5a1) or (Slc5a5).
- H+ [extracellular] + Sodium [cytoplasm] <=> H+ [cytoplasm] + Sodium [extracellular]. Sodium proton antiporter  HNA is 11, encoded by (Slc9a4) or (Slc9a1) or (Slc9a3) or (Slc9a2) or (Slc9a5).
- Sodium [cytoplasm] + Ammonium [extracellular] <=> Sodium [extracellular] + Ammonium [cytoplasm]. Sodium/ammonium proton antiporter, encoded by (Slc9a1) or (Slc9a3) or (Slc9a2).
- Nitric oxide [extracellular] <=> Nitric oxide [cytoplasm]. NO transport (diffusion), no gene assigned.
- Superoxide anion [cytoplasm] <=> Superoxide anion [extracellular]. Superoxide anion transport via diffusion (extracellular), no gene assigned.
- O2 [extracellular] <=> O2 [cytoplasm]. O2 transport  diffusion, no gene assigned.
- Sodium [extracellular] + L-Phenylalanine [extracellular] => Sodium [cytoplasm] + L-Phenylalanine [cytoplasm]. L-phenylalanine transport in via sodium symport, encoded by (Slc38a2) or (Slc7a3) or (Slc6a14) or (Slc7a2) or (Slc38a1) or (Slc7a1) or (Slc38a4).
- L-Phenylalanine [extracellular] <=> L-Phenylalanine [cytoplasm]. L-phenylalanine transport via diffusion (extracellular to cytosol), encoded by (S0001) or (Slc43a2).
- 3 Sodium [extracellular] + Phosphate [extracellular] <=> 3 Sodium [cytoplasm] + Phosphate [cytoplasm]. Phosphate transport in/out via three Na+ symporter, encoded by (Slc34a1) or (Slc34a2).
- 3 Sodium [extracellular] + Phosphate [extracellular] => 3 Sodium [cytoplasm] + Phosphate [cytoplasm]. PIt7ir, encoded by (Slc17a4) or (Slc17a3) or (Slc17a2) or (Slc17a1).
- 1.5 Sodium [extracellular] + Phosphate [extracellular] <=> 1.5 Sodium [cytoplasm] + Phosphate [cytoplasm]. Phosphate transport in/out via Na+ symporter, encoded by (Slc20a1) or (Slc20a2).
- 2 Sodium [extracellular] + Phosphate [extracellular] <=> 2 Sodium [cytoplasm] + Phosphate [cytoplasm]. Phosphate transport in/out via two Na+ symporter, encoded by Slc34a3.
- H+ [extracellular] + L-Proline [extracellular] <=> H+ [cytoplasm] + L-Proline [cytoplasm]. L proline reversible transport via proton symport, encoded by Slc36a1.
- 2 Sodium [extracellular] + L-Proline [extracellular] <=> 2 Sodium [cytoplasm] + L-Proline [cytoplasm]. PROt4(2)r, encoded by Slc6a7.
- Sodium [extracellular] + L-Proline [extracellular] => Sodium [cytoplasm] + L-Proline [cytoplasm]. Na+/Proline-L symporter, encoded by (Slc38a4) or (Slc38a1) or (Slc38a2).
- Pyridoxamine [extracellular] <=> Pyridoxamine [cytoplasm]. Pyridoxamine transport via diffusion, no gene assigned.
- Pyridoxine [extracellular] <=> Pyridoxine [cytoplasm]. Pyridoxine transport via diffusion, no gene assigned.
- Pyridoxal [extracellular] <=> Pyridoxal [cytoplasm]. Pyridoxal transport via diffusion, no gene assigned.
- H+ [extracellular] + Pyruvate [extracellular] <=> H+ [cytoplasm] + Pyruvate [cytoplasm]. PYRt2r, encoded by (Slc16a3) or (Slc16a7) or (Slc16a1).
- D-Ribose [extracellular] <=> D-Ribose [cytoplasm]. D-ribose transport via diffusion, no gene assigned.
- H+ [extracellular] + D-Ribose [extracellular] => H+ [cytoplasm] + D-Ribose [cytoplasm]. Ribose transport in via proton symporter, no gene assigned.
- Sphinganine 1-phosphate [cytoplasm] <=> Sphinganine 1-phosphate [extracellular]. Sph1p transport, no gene assigned.
- 3 Sodium [extracellular] + Succinate [extracellular] <=> 3 Sodium [cytoplasm] + Succinate [cytoplasm]. Succinate transport via sodium symport, encoded by (Slc13a3) or (Slc13a3).
- 2 Sodium [extracellular] + Taurine [extracellular] <=> 2 Sodium [cytoplasm] + Taurine [cytoplasm]. TAURt4(2)r, encoded by Slc6a6.
- H+ [cytoplasm] + Thiamin [extracellular] <=> H+ [extracellular] + Thiamin [cytoplasm]. Thiamine transport in via proton  antiport, encoded by (S0001) or (Slc19a2).
- Thymine [extracellular] <=> Thymine [cytoplasm]. Thymine reversible transport via facilated diffusion, encoded by Slc29a2.
- L-Tryptophan [extracellular] <=> L-Tryptophan [cytoplasm]. L-tryptophan transport, encoded by S0001.
- tetradecanoate (n-C14:0) [extracellular] => tetradecanoate (n-C14:0) [cytoplasm]. TTDCAt, no gene assigned.
- L-Tyrosine [extracellular] <=> L-Tyrosine [cytoplasm]. L-tyrosine transport, encoded by S0001.
- Urate [cytoplasm] => Urate [extracellular]. Urate export from cytosol, no gene assigned.
- Uracil [extracellular] <=> Uracil [cytoplasm]. Uracil transport via facilated diffusion, encoded by Slc29a2.
- Urea [extracellular] <=> Urea [cytoplasm]. Urea transport via facilitate diffusion, encoded by (Slc5a1) or (Slc14a1) or (Slc5a5) or (Slc14a2).
- H2O [extracellular] + Urea [extracellular] <=> H2O [cytoplasm] + Urea [cytoplasm]. Urea, water cotransport, encoded by Slc5a1.
- Uridine [extracellular] <=> Uridine [cytoplasm]. Uridine facilated transport in cytosol, encoded by (Slc29a2) or (Slc29a1).
- Sodium [extracellular] + Uridine [extracellular] => Sodium [cytoplasm] + Uridine [cytoplasm]. Uridine transport in via sodium symport, encoded by (Slc28a1) or (Slc28a1) or (Slc28a3) or (Slc28a2).
- 2 Sodium [extracellular] + Uridine [extracellular] => 2 Sodium [cytoplasm] + Uridine [cytoplasm]. Uridine transport in via sodium symport (1:2), encoded by Slc28a3.
- vaccenic acid [extracellular] <=> vaccenic acid [cytoplasm]. Fatty acid transport via diffusion, no gene assigned.
- L-Valine [extracellular] <=> L-Valine [cytoplasm]. L-valine transport via diffusion (extracellular to cytosol), encoded by (Slc43a1) or (Slc43a2).
- Vitamin D3 [cytoplasm] => Vitamin D3 [extracellular]. Vitamin D3 release, no gene assigned.
- adrenic acid [extracellular] <=> adrenic acid [cytoplasm]. Fatty acid transport via diffusion, no gene assigned.
- adrenic acid [cytoplasm] + Sodium [cytoplasm] <=> adrenic acid [extracellular] + Sodium [extracellular]. Fatty acid electroneutral transport, encoded by (Slc27a5) or (Slc27a2).
- arachidonic acid [extracellular] <=> arachidonic acid [cytoplasm]. Fatty acid transport via diffusion, no gene assigned.
- arachidonic acid [cytoplasm] + Sodium [cytoplasm] <=> arachidonic acid [extracellular] + Sodium [extracellular]. Fatty acid electroneutral transport, encoded by Slc27a5.
- Arachidic acid [extracellular] <=> Arachidic acid [cytoplasm]. Fatty acid transport via diffusion, no gene assigned.
- Arachidic acid [cytoplasm] + Sodium [cytoplasm] <=> Arachidic acid [extracellular] + Sodium [extracellular]. Fatty acid electroneutral transport, encoded by Slc27a5.
- L-Arginine [extracellular] + L-Lysine [cytoplasm] => L-Arginine [cytoplasm] + L-Lysine [extracellular]. Arginine/Lysine exchanger (Arg in), encoded by Slc7a6 and Slc3a2.
- L-Lysine [extracellular] + Sodium [extracellular] => L-Lysine [cytoplasm] + Sodium [cytoplasm]. L-lysine transport in via sodium symport, encoded by (Slc6a14) or (Slc22a5).
- L-Lysine [extracellular] => L-Lysine [cytoplasm]. LYStiDF, encoded by (Slc7a1) or (Slc7a2) or (Slc38a4) or (Slc7a3).
- cervonic acid; C22:6 n-3 [extracellular] <=> cervonic acid; C22:6 n-3 [cytoplasm]. Fatty acid transport via diffusion, no gene assigned.
- cervonic acid; C22:6 n-3 [cytoplasm] + Sodium [cytoplasm] <=> cervonic acid; C22:6 n-3 [extracellular] + Sodium [extracellular]. Fatty acid electroneutral transport, encoded by (Slc27a5) or (Slc27a2).
- Hexadecanoate (n-C16:0) [cytoplasm] + Sodium [cytoplasm] <=> Hexadecanoate (n-C16:0) [extracellular] + Sodium [extracellular]. Fatty acid electroneutral transport, encoded by (Slc27a1) or (Slc27a4) or (Slc27a1) or (Slc27a3).
- Hexadecanoate (n-C16:0) [extracellular] <=> Hexadecanoate (n-C16:0) [cytoplasm]. HDCAtr, no gene assigned.
- Sodium [cytoplasm] + octadecenoate (n-C18:1) [cytoplasm] <=> Sodium [extracellular] + octadecenoate (n-C18:1) [extracellular]. Fatty acid electroneutral transport, encoded by (Slc27a1) or (Slc27a1).
- octadecenoate (n-C18:1) [extracellular] <=> octadecenoate (n-C18:1) [cytoplasm]. OCDCEAtr, no gene assigned.
- Sodium [cytoplasm] + octadecanoate (n-C18:0) [cytoplasm] <=> Sodium [extracellular] + octadecanoate (n-C18:0) [extracellular]. Fatty acid electroneutral transport, encoded by (Slc27a1) or (Slc27a1).
- octadecanoate (n-C18:0) [extracellular] <=> octadecanoate (n-C18:0) [cytoplasm]. OCDCAtr, no gene assigned.
- lignoceric acid [cytoplasm] + Sodium [cytoplasm] <=> lignoceric acid [extracellular] + Sodium [extracellular]. Fatty acid electroneutral transport, encoded by (Slc27a5) or (Slc27a2).
- lignoceric acid [extracellular] <=> lignoceric acid [cytoplasm]. Fatty acid transport via diffusion, no gene assigned.
- Sodium [cytoplasm] + nervonic acid [cytoplasm] <=> Sodium [extracellular] + nervonic acid [extracellular]. Fatty acid electroneutral transport, encoded by (Slc27a5) or (Slc27a2).
- nervonic acid [extracellular] <=> nervonic acid [cytoplasm]. Fatty acid transport via diffusion, no gene assigned.
- L-Leucine [extracellular] + Sodium [extracellular] => L-Leucine [cytoplasm] + Sodium [cytoplasm]. L-leucine transport in via sodium symport, encoded by (Slc38a1) or (Slc7a3) or (Slc3a2) or (Slc7a2) or (Slc7a1) or (Slc6a14) or (Slc38a4).
- L-Leucine [extracellular] <=> L-Leucine [cytoplasm]. L-leucine transport via diffusion, encoded by (Slc43a1) or (Slc43a2).
- L-Leucine [cytoplasm] + L-Methionine [extracellular] => L-Leucine [extracellular] + L-Methionine [cytoplasm]. Methionine/Leucine exchange (Met in), encoded by Slc3a2 and Slc7a5.
- 2 ATP [cytoplasm] + 2 H2O [cytoplasm] + 3 Norepinephrine [cytoplasm] => 2 ADP [cytoplasm] + 2 H+ [cytoplasm] + 3 Norepinephrine [extracellular] + 2 Phosphate [cytoplasm]. Noradrenaline secretion via secretory vesicle (ATP driven), encoded by (Slc18a1) or (Slc18a2).
- 2 Sodium [extracellular] + Norepinephrine [extracellular] <=> 2 Sodium [cytoplasm] + Norepinephrine [cytoplasm]. NRPPHRt4(2)r, encoded by (Slc6a2) or (Slc6a3).

Subsystem: Extracellular